A KEGG organism pathway
Organism: Mycoplasmopsis fermentans M64 (Prokaryotes > Bacteria > Mycoplasmatota > Mycoplasmopsis)
The steps and any description are KEGG's general ones. This genome's genes are matched to them by orthology.

Reaction sequence 1:
1. Acetyl-CoA <=> Acetyl phosphate. Acetyl-CoA + Orthophosphate <=> CoA + Acetyl phosphate (R00230, EC 2.3.1.8). Catalysed by phosphate acetyltransferase: pta (MfeM64YM_0194).
2. Acetyl phosphate <=> Acetate. ATP + Acetate <=> ADP + Acetyl phosphate (R00315, EC 2.7.2.1). Catalysed by acetate kinase: ackA (MfeM64YM_0193).

Reaction sequence 2 (genes listed for only part of it):
1. CO2 + D-Ribulose 1,5-bisphosphate <=> 3-Phospho-D-glycerate. Reaction R00024. No gene is listed for this step.
2. 3-Phospho-D-glycerate <=> 3-Phospho-D-glyceroyl phosphate. ATP + 3-Phospho-D-glycerate <=> ADP + 3-Phospho-D-glyceroyl phosphate (R01512, EC 2.7.2.3). Catalysed by phosphoglycerate kinase: pgk (MfeM64YM_0492).
3. 3-Phospho-D-glyceroyl phosphate <=> D-Glyceraldehyde 3-phosphate. D-Glyceraldehyde 3-phosphate + Orthophosphate + NAD+ <=> 3-Phospho-D-glyceroyl phosphate + NADH + H+ (R01061, EC 1.2.1.12). Catalysed by glyceraldehyde 3-phosphate dehydrogenase (phosphorylating): gap (MfeM64YM_0896).
4. D-Glyceraldehyde 3-phosphate <=> Glycerone phosphate (R01015, EC 5.3.1.1). Catalysed by triosephosphate isomerase (TIM): tpiA (MfeM64YM_0488).
5. D-Glyceraldehyde 3-phosphate + Glycerone phosphate <=> D-Fructose 1,6-bisphosphate. D-Fructose 1,6-bisphosphate <=> Glycerone phosphate + D-Glyceraldehyde 3-phosphate (R01068, EC 4.1.2.13). Catalysed by fructose-bisphosphate aldolase, class II: fba (MfeM64YM_0187).
6. D-Fructose 1,6-bisphosphate <=> D-Fructose 6-phosphate. Reaction R00762. No gene is listed for this step.
7. D-Fructose 6-phosphate + D-Glyceraldehyde 3-phosphate <=> D-Erythrose 4-phosphate + D-Xylulose 5-phosphate (R01067, EC 2.2.1.1). Catalysed by transketolase: tkt (MfeM64YM_0998).
8. D-Erythrose 4-phosphate + Glycerone phosphate <=> Sedoheptulose 1,7-bisphosphate. Sedoheptulose 1,7-bisphosphate <=> Glycerone phosphate + D-Erythrose 4-phosphate (R01829, EC 4.1.2.13). Catalysed by fructose-bisphosphate aldolase, class II: fba.
9. From the product of step 7: D-Erythrose 4-phosphate + D-Fructose 6-phosphate <=> Sedoheptulose 7-phosphate + D-Glyceraldehyde 3-phosphate. Reaction R08575. No gene is listed for this step.
10. From the product of step 8: Sedoheptulose 1,7-bisphosphate <=> Sedoheptulose 7-phosphate. Reaction R01845. No gene is listed for this step.
11. Sedoheptulose 7-phosphate + D-Glyceraldehyde 3-phosphate <=> D-Ribose 5-phosphate + D-Xylulose 5-phosphate (R01641, EC 2.2.1.1). Catalysed by transketolase: tkt.
12. D-Ribose 5-phosphate <=> D-Ribulose 5-phosphate (R01056, EC 5.3.1.6). Catalysed by ribose 5-phosphate isomerase B: rpiB (MfeM64YM_0082).
13. From the product of step 11: D-Xylulose 5-phosphate <=> D-Ribulose 5-phosphate. D-Ribulose 5-phosphate <=> D-Xylulose 5-phosphate (R01529, EC 5.1.3.1). Catalysed by ribulose-phosphate 3-epimerase: rpe (MfeM64YM_0907).
14. D-Ribulose 5-phosphate <=> D-Ribulose 1,5-bisphosphate. Reaction R01523. No gene is listed for this step.

Reaction sequence 3 (genes listed for only part of it):
1. beta-D-Glucose 6-phosphate <=> D-Glucono-1,5-lactone 6-phosphate. Reaction R02736 or R10907. No gene is listed for this step.
2. D-Glucono-1,5-lactone 6-phosphate <=> 6-Phospho-D-gluconate. Reaction R02035. No gene is listed for this step.
3. 6-Phospho-D-gluconate <=> D-Ribulose 5-phosphate. Reaction R01528 or R10221. No gene is listed for this step.
4. D-Ribulose 5-phosphate <=> D-Xylulose 5-phosphate. Reaction R01529 (rpe), as in step 13 of reaction sequence 2.
5. From the product of step 3: D-Ribulose 5-phosphate <=> D-Ribose 5-phosphate. Reaction R01056 (rpiB), as in step 12 of reaction sequence 2.
6. D-Ribose 5-phosphate + D-Xylulose 5-phosphate <=> Sedoheptulose 7-phosphate + D-Glyceraldehyde 3-phosphate. Reaction R01641 (tkt), as in step 11 of reaction sequence 2.
7. Sedoheptulose 7-phosphate + D-Glyceraldehyde 3-phosphate <=> D-Erythrose 4-phosphate + D-Fructose 6-phosphate. Reaction R08575. No gene is listed for this step.
8. D-Erythrose 4-phosphate + D-Xylulose 5-phosphate <=> D-Fructose 6-phosphate + D-Glyceraldehyde 3-phosphate. Reaction R01067 (tkt), as in step 7 of reaction sequence 2.
9. D-Fructose 6-phosphate <=> alpha-D-Glucose 6-phosphate. alpha-D-Glucose 6-phosphate <=> D-Fructose 6-phosphate (R13199, EC 5.3.1.9). Catalysed by glucose-6-phosphate isomerase: pgi-1 (MfeM64YM_0419), pgi-2 (MfeM64YM_0420).
10. alpha-D-Glucose 6-phosphate <=> beta-D-Glucose 6-phosphate (R02739, EC 5.3.1.9). Catalysed by glucose-6-phosphate isomerase: pgi-1, pgi-2.

Reaction sequence 4 (genes listed for only part of it):
1. Ascorbate <=> L-Ascorbate 6-phosphate. Protein N(pi)-phospho-L-histidine + Ascorbate <=> Protein histidine + L-Ascorbate 6-phosphate (R07671, EC 2.7.1.194). Catalysed by ascorbate PTS system EIIA or EIIAB component: sgaA (MfeM64YM_0031); ascorbate PTS system EIIB component: sgaB (MfeM64YM_0030); ascorbate PTS system EIIC component: sgaT (MfeM64YM_0029).
2. L-Ascorbate 6-phosphate <=> 3-Dehydro-L-gulonate 6-phosphate. Reaction R07677. No gene is listed for this step.
3. 3-Dehydro-L-gulonate 6-phosphate <=> L-Xylulose 5-phosphate. 3-Dehydro-L-gulonate 6-phosphate + H+ <=> L-Xylulose 5-phosphate + CO2 (R07125, EC 4.1.1.85). Catalysed by 3-dehydro-L-gulonate-6-phosphate decarboxylase: sgaH (MfeM64YM_0032).
4. L-Xylulose 5-phosphate <=> L-Ribulose 5-phosphate. L-Ribulose 5-phosphate <=> L-Xylulose 5-phosphate (R03244, EC 5.1.3.22). Catalysed by L-ribulose-5-phosphate 3-epimerase: sgaU (MfeM64YM_0033).
5. L-Ribulose 5-phosphate <=> D-Xylulose 5-phosphate (R05850, EC 5.1.3.4). Catalysed by L-ribulose-5-phosphate 4-epimerase: sgaE (MfeM64YM_0034).

Reaction sequence 5 (genes listed for only part of it):
1. D-Gluconic acid <=> 2-Dehydro-3-deoxy-D-gluconate. Reaction R01538. No gene is listed for this step.
2. 2-Dehydro-3-deoxy-D-gluconate <=> 2-Dehydro-3-deoxy-6-phospho-D-gluconate. ATP + 2-Dehydro-3-deoxy-D-gluconate <=> ADP + 2-Dehydro-3-deoxy-6-phospho-D-gluconate (R01541, EC 2.7.1.45). Catalysed by 2-dehydro-3-deoxygluconokinase: MfeM64YM_0613.
3. 2-Dehydro-3-deoxy-6-phospho-D-gluconate <=> D-Glyceraldehyde 3-phosphate + Pyruvate (R05605, EC 4.1.2.14). Catalysed by 2-dehydro-3-deoxyphosphogluconate aldolase / (4S)-4-hydroxy-2-oxoglutarate aldolase: MfeM64YM_0612.
4. D-Glyceraldehyde 3-phosphate <=> 3-Phospho-D-glyceroyl phosphate. Reaction R01061 (gap), as in step 3 of reaction sequence 2.
5. 3-Phospho-D-glyceroyl phosphate <=> 3-Phospho-D-glycerate. Reaction R01512 (pgk), as in step 2 of reaction sequence 2.

Further reactions:
* Glycine <=> L-Serine. 5,10-Methylenetetrahydrofolate + Glycine + H2O <=> Tetrahydrofolate + L-Serine (R00945, EC 2.1.2.1). Catalysed by glycine hydroxymethyltransferase: glyA (MfeM64YM_0132).
* 2-Phospho-D-glycerate <=> Phosphoenolpyruvate. 2-Phospho-D-glycerate <=> Phosphoenolpyruvate + H2O (R00658, EC 4.2.1.11). Catalysed by enolase 1/2/3: eno (MfeM64YM_0252).
* 10-Formyltetrahydrofolate <=> 5,10-Methenyltetrahydrofolate. 5,10-Methenyltetrahydrofolate + H2O <=> 10-Formyltetrahydrofolate + H+ (R01655, EC 3.5.4.9). Catalysed by methylenetetrahydrofolate dehydrogenase (NADP+) / methenyltetrahydrofolate cyclohydrolase: folD (MfeM64YM_0200).
* 5,10-Methenyltetrahydrofolate <=> 5,10-Methylenetetrahydrofolate. 5,10-Methylenetetrahydrofolate + NADP+ <=> 5,10-Methenyltetrahydrofolate + NADPH (R01220, EC 1.5.1.5). Catalysed by methylenetetrahydrofolate dehydrogenase (NADP+) / methenyltetrahydrofolate cyclohydrolase: folD.
* D-Fructose 6-phosphate <=> D-Fructose 1,6-bisphosphate. ATP + D-Fructose 6-phosphate <=> ADP + D-Fructose 1,6-bisphosphate (R00756, EC 2.7.1.11). Catalysed by 6-phosphofructokinase 1: pfkA (MfeM64YM_0504).
* Acetaldehyde <=> Acetate. Acetaldehyde + NAD+ + H2O <=> Acetate + NADH + H+ (R00710, EC 1.2.1.3). Catalysed by aldehyde dehydrogenase (NAD+): aldH (MfeM64YM_1010).
* Pyruvate <=> Phosphoenolpyruvate. ATP + Pyruvate <=> ADP + Phosphoenolpyruvate (R00200, EC 2.7.1.40). Catalysed by pyruvate kinase: pyk (MfeM64YM_0189).
* Pyruvate <=> Acetyl-CoA. Pyruvate + CoA + NAD+ <=> Acetyl-CoA + CO2 + NADH + H+ (R00209, EC 1.2.1.104). Catalysed by pyruvate dehydrogenase E1 component subunit alpha: pdhA (MfeM64YM_0830); pyruvate dehydrogenase E1 component subunit beta: pdhB (MfeM64YM_0829); dihydrolipoyl dehydrogenase: pdhD (MfeM64YM_0827); pyruvate dehydrogenase E2 component (dihydrolipoyllysine-residue acetyltransferase): pdhC (MfeM64YM_0828).
* 2-Oxoglutarate <=> Succinyl-CoA. 2-Oxoglutarate + CoA + NAD+ <=> Succinyl-CoA + CO2 + NADH + H+ (R08549, EC 1.2.1.105). Catalysed by dihydrolipoyl dehydrogenase: pdhD.
* L-Glutamate <=> L-Glutamyl-tRNA(Glu). tRNA(Glu) + L-Glutamate + ATP <=> L-Glutamyl-tRNA(Glu) + Diphosphate + AMP (R05578, EC 6.1.1.17, 6.1.1.24). Catalysed by glutamyl-tRNA synthetase: gltX (MfeM64YM_0687).
* D-Fructose 6-phosphate <=> D-Erythrose 4-phosphate. D-Fructose 6-phosphate + Orthophosphate <=> Acetyl phosphate + D-Erythrose 4-phosphate + H2O (R00761, EC 4.1.2.22). Catalysed by xylulose-5-phosphate/fructose-6-phosphate phosphoketolase: xfp (MfeM64YM_0018).
* D-Ribose 5-phosphate <=> 5-Phospho-alpha-D-ribose 1-diphosphate. ATP + D-Ribose 5-phosphate <=> AMP + 5-Phospho-alpha-D-ribose 1-diphosphate (R01049, EC 2.7.6.1). Catalysed by ribose-phosphate pyrophosphokinase: prsA (MfeM64YM_0962).
* L-Serine <=> 5,10-Methylenetetrahydromethanopterin. L-Serine + 5,6,7,8-Tetrahydromethanopterin <=> 5,10-Methylenetetrahydromethanopterin + Glycine + H2O (R09099, EC 2.1.2.1). Catalysed by glycine hydroxymethyltransferase: glyA.
* 2-Phospho-D-glycerate <=> 3-Phospho-D-glycerate (R01518, EC 5.4.2.12). Catalysed by 2,3-bisphosphoglycerate-independent phosphoglycerate mutase: gpmI (MfeM64YM_0293).
* alpha-D-Glucose 6-phosphate <=> beta-D-Fructose 6-phosphate (R02740, EC 5.3.1.9). Catalysed by glucose-6-phosphate isomerase: pgi-1, pgi-2.
* 2-Dehydro-3-deoxy-D-gluconate <=> (4S)-4,6-Dihydroxy-2,5-dioxohexanoate. 2-Dehydro-3-deoxy-D-gluconate + NAD+ <=> (4S)-4,6-Dihydroxy-2,5-dioxohexanoate + NADH + H+ (R01542, EC 1.1.1.127). Catalysed by 2-dehydro-3-deoxy-D-gluconate 5-dehydrogenase: kduD (MfeM64YM_0611).
* 3'-Phosphoadenylyl sulfate <=> Adenylyl sulfate. 3'-Phosphoadenylyl sulfate + H2O <=> Adenylyl sulfate + Orthophosphate (R00508, EC 3.1.3.7). Catalysed by bifunctional oligoribonuclease and PAP phosphatase NrnA: mgpA-1 (MfeM64YM_0069), mgpA-2 (MfeM64YM_0070).
* Carbamoyl phosphate <=> Ammonia + CO2. ATP + Ammonia + HCO3- <=> ADP + Carbamoyl phosphate + H2O (R00150, EC 2.7.2.2). Catalysed by carbamate kinase: arcC (MfeM64YM_0521).
* D-Glucose 1-phosphate <=> UDP-glucose. UTP + D-Glucose 1-phosphate <=> Diphosphate + UDP-glucose (R00289, EC 2.7.7.9). Catalysed by UTP--glucose-1-phosphate uridylyltransferase: gtaB (MfeM64YM_0645).
* (R)-Lactate <=> Pyruvate. (R)-Lactate + NAD+ <=> Pyruvate + NADH + H+ (R00704, EC 1.1.1.28). Catalysed by D-lactate dehydrogenase: MfeM64YM_0279.
* Ethanol <=> Acetaldehyde. Ethanol + NAD+ <=> Acetaldehyde + NADH + H+ (R00754, EC 1.1.1.1). Catalysed by alcohol dehydrogenase, propanol-preferring: adhT (MfeM64YM_0725).
* D-Fructose 1-phosphate <=> Glycerone phosphate. D-Fructose 1-phosphate <=> Glycerone phosphate + D-Glyceraldehyde (R02568, EC 4.1.2.13). Catalysed by fructose-bisphosphate aldolase, class II: fba.
* beta-D-Glucose <=> beta-D-Glucose 6-phosphate. ATP + beta-D-Glucose <=> ADP + beta-D-Glucose 6-phosphate (R01600, EC 2.7.1.2). Catalysed by glucokinase: glck (MfeM64YM_1012).
* alpha-D-Glucose <=> alpha-D-Glucose 6-phosphate. ATP + alpha-D-Glucose <=> ADP + alpha-D-Glucose 6-phosphate (R01786, EC 2.7.1.2). Catalysed by glucokinase: glck.
* D-Glucose 1-phosphate <=> alpha-D-Glucose 6-phosphate (R00959, EC 5.4.2.2). Catalysed by phosphoglucomutase: manB-2 (MfeM64YM_0720).
* D-Fructose <=> D-Fructose 1-phosphate. Protein N(pi)-phospho-L-histidine + D-Fructose <=> Protein histidine + D-Fructose 1-phosphate (R03232, EC 2.7.1.202). Catalysed by fructose PTS system EIIA component: fruA-1 (MfeM64YM_0544); fructose PTS system EIIBC or EIIC component: fruA-2 (MfeM64YM_0690).
* D-Allose 6-phosphate <=> D-Allulose 6-phosphate (R09030, EC 5.3.1.6). Catalysed by ribose 5-phosphate isomerase B: rpiB.
* Chloroacetaldehyde <=> Chloroacetic acid. Chloroacetaldehyde + NAD+ + H2O <=> Chloroacetic acid + NADH + H+ (R05286, EC 1.2.1.3). Catalysed by aldehyde dehydrogenase (NAD+): aldH.
* trans-3-Chloro-2-propene-1-ol <=> trans-3-Chloroallyl aldehyde. trans-3-Chloro-2-propene-1-ol + NAD+ <=> trans-3-Chloroallyl aldehyde + NADH + H+ (R05233, EC 1.1.1.1). Catalysed by alcohol dehydrogenase, propanol-preferring: adhT.
* trans-3-Chloroallyl aldehyde <=> trans-3-Chloroacrylic acid. trans-3-Chloroallyl aldehyde + H2O <=> trans-3-Chloroacrylic acid + 2 H+ (R05237, EC 1.2.1.3). Catalysed by aldehyde dehydrogenase (NAD+): aldH.
* cis-3-Chloro-2-propene-1-ol <=> cis-3-Chloroallyl aldehyde. cis-3-Chloro-2-propene-1-ol + NAD+ <=> cis-3-Chloroallyl aldehyde + NADH + H+ (R05234, EC 1.1.1.1). Catalysed by alcohol dehydrogenase, propanol-preferring: adhT.
* cis-3-Chloroallyl aldehyde <=> cis-3-Chloroacrylic acid. cis-3-Chloroallyl aldehyde + H2O <=> cis-3-Chloroacrylic acid + 2 H+ (R05238, EC 1.2.1.3). Catalysed by aldehyde dehydrogenase (NAD+): aldH.
* 1-Hydroxymethylnaphthalene <=> 1-Naphthaldehyde. 1-Hydroxymethylnaphthalene + NAD+ <=> 1-Naphthaldehyde + NADH + H+ (R06917, EC 1.1.1.1). Catalysed by alcohol dehydrogenase, propanol-preferring: adhT.
* (2-Naphthyl)methanol <=> 2-Naphthaldehyde. (2-Naphthyl)methanol + NAD+ <=> 2-Naphthaldehyde + NADH + H+ (R06927, EC 1.1.1.1). Catalysed by alcohol dehydrogenase, propanol-preferring: adhT.

Other genes on the map:
* kduI (MfeM64YM_0604): 4-deoxy-L-threo-5-hexosulose-uronate ketol-isomerase [K01815; EC 5.3.1.17]

Name of this pathway: Microbial metabolism in diverse environments - Mycoplasmopsis fermentans M64
KEGG pathway mfm01120
Class: Pathway map

Modules complete in this genome:
* Phosphate acetyltransferase-acetate kinase pathway, acetyl-CoA => acetate (M00579)
